# Nicotinate and nicotinamide metabolism - Legionella pneumophila subsp. pneumophila Philadelphia 1 (serogroup 1)
KEGG pathway lpn00760
Organism: Legionella pneumophila subsp. pneumophila Philadelphia 1 (serogroup 1) (Prokaryotes > Bacteria > other Gammaproteobacteria > Legionella)
Projected from a reference pathway through KEGG orthologs, so not all of it need apply to this organism.
Class: Metabolism > Metabolism of cofactors and vitamins

## NAD biosynthesis, aspartate => quinolinate => NAD (module M00115, complete in this genome)
Step 1: L-Aspartate => Iminoaspartate. L-Aspartate + Oxygen <=> Iminoaspartate + Hydrogen peroxide (R00481, EC 1.4.3.16). Catalysed by L-aspartate oxidase: nadB1 (lpg0800).
Step 2: Iminoaspartate => Quinolinate. Quinolinate + 2 H2O + Orthophosphate <=> Iminoaspartate + Glycerone phosphate (R04292, EC 2.5.1.72). Catalysed by quinolinate synthase: nadA (lpg0799).
Step 3: Quinolinate => Nicotinate D-ribonucleotide. Nicotinate D-ribonucleotide + Diphosphate + CO2 <=> Quinolinate + 5-Phospho-alpha-D-ribose 1-diphosphate (R03348, EC 2.4.2.19). Catalysed by nicotinate-nucleotide pyrophosphorylase (carboxylating): nadC (lpg0807).
Step 4: Nicotinate D-ribonucleotide <=> Deamino-NAD+. ATP + Nicotinate D-ribonucleotide <=> Diphosphate + Deamino-NAD+ (R03005, EC 2.7.7.18). Catalysed by nicotinate-nucleotide adenylyltransferase: lpg1345.
Step 5: Deamino-NAD+ => NAD+. ATP + Deamino-NAD+ + L-Glutamine + H2O <=> AMP + Diphosphate + NAD+ + L-Glutamate (R00257, EC 6.3.5.1). Catalysed by NAD+ synthase (glutamine-hydrolysing): lpg0734.

## Further reactions
Succinate semialdehyde => Succinate. Succinate semialdehyde + NAD+ + H2O <=> Succinate + NADH + H+ (R00713, EC 1.2.1.16). Catalysed by succinate-semialdehyde dehydrogenase / glutarate-semialdehyde dehydrogenase: lpg1583.
Succinate semialdehyde => Succinate. Succinate semialdehyde + NADP+ + H2O <=> Succinate + NADPH + H+ (R00714, EC 1.2.1.16, 1.2.1.79). Catalysed by succinate-semialdehyde dehydrogenase / glutarate-semialdehyde dehydrogenase: lpg1583.
Nicotinate D-ribonucleotide <=> Nicotinate. Nicotinate D-ribonucleotide + Diphosphate + ADP + Orthophosphate <=> Nicotinate + 5-Phospho-alpha-D-ribose 1-diphosphate + ATP + H2O + H+ (R01724, EC 6.3.4.21). Catalysed by nicotinate phosphoribosyltransferase: lpg0270.
Nicotinate D-ribonucleotide => Nicotinate D-ribonucleoside. Nicotinate D-ribonucleotide + H2O <=> Nicotinate D-ribonucleoside + Orthophosphate (R03346, EC 3.1.3.5). Catalysed by 5'-nucleotidase: lpg2677; 5'/3'-nucleotidase: surE (lpg1282).
Nicotinate D-ribonucleoside <=> Nicotinate. Nicotinate D-ribonucleoside + Orthophosphate <=> Nicotinate + alpha-D-Ribose 1-phosphate + H+ (R02295, EC 2.4.2.1). Catalysed by purine-nucleoside phosphorylase: xapA (lpg1434).
Nicotinamide => Nicotinate. Nicotinamide + H2O <=> Nicotinate + Ammonia (R01268, EC 3.5.1.19). Catalysed by nicotinamidase/pyrazinamidase: pncA (lpg0271).
Nicotinamide D-ribonucleotide <=> NAD+. ATP + Nicotinamide D-ribonucleotide <=> Diphosphate + NAD+ (R00137, EC 2.7.7.18). Catalysed by nicotinate-nucleotide adenylyltransferase: lpg1345.
NAD+ => NADP+. ATP + NAD+ <=> ADP + NADP+ (R00104, EC 2.7.1.23). Catalysed by NAD+ kinase: lpg2823.
NAD+ <=> NADP+. NADPH + NAD+ + H+ <=> NADP+ + NADH + H+ (R13176, EC 7.1.1.1). Catalysed by proton-translocating NAD(P)+ transhydrogenase subunit alpha: pntAb2 (lpg0875), pntAa (lpg0876); proton-translocating NAD(P)+ transhydrogenase subunit beta: pntB (lpg0874).
Nicotinamide D-ribonucleotide => Nicotinate D-ribonucleotide. Nicotinamide D-ribonucleotide + H2O <=> Nicotinate D-ribonucleotide + Ammonia (R02322, EC 3.5.1.42). Catalysed by nicotinamide-nucleotide amidase: lpg1804.
Nicotinamide D-ribonucleotide => Nicotinamide-beta-riboside. Nicotinamide D-ribonucleotide + H2O <=> Nicotinamide-beta-riboside + Orthophosphate (R02323, EC 3.1.3.5). Catalysed by 5'-nucleotidase: lpg2677; 5'/3'-nucleotidase: surE.
Nicotinamide-beta-riboside <=> Nicotinamide. Nicotinamide-beta-riboside + Orthophosphate <=> Nicotinamide + alpha-D-Ribose 1-phosphate (R02294, EC 2.4.2.1). Catalysed by purine-nucleoside phosphorylase: xapA.

## Modules complete in this genome
NAD biosynthesis, aspartate => quinolinate => NAD (M00115)
